BiGGr 562_50567: Reactions with no subsystem (part 4 of 4)
Organism: Escherichia coli (genome 562.50567)
561 reactions and 214 genes.

429. Phospholipase A2 (phosphatidate, n-C18:0) (periplasm)
   H2O + 1,2-dioctadecanoyl-sn-glycerol 3-phosphate → 1-stearoyl-sn-glycero-3-phosphate(2-) + hydron + octadecanoate  (periplasm)
   Genes: DKLOCOCN_05116

430. Phospholipase A1 (phosphatidate, n-C18:0) (periplasm)
   H2O + 1,2-dioctadecanoyl-sn-glycerol 3-phosphate → 2-octadecanoyl-sn-glycerol 3-phosphate + octadecanoate  (periplasm)
   Genes: DKLOCOCN_05116

431. Phospholipase A1 (phosphatidylglycerol, n-C18:0) (periplasm)
   H2O + Phosphatidylglycerol (dioctadecanoyl, n-C18:0) → 2-Acyl-sn-glycero-3-phosphoglycerol (n-C18:0) + hydron + octadecanoate  (periplasm)
   Genes: DKLOCOCN_05116

432. Phospholipase A2 (phosphatidylglycerol, n-C18:0) (periplasm)
   H2O + Phosphatidylglycerol (dioctadecanoyl, n-C18:0) → 1-octadecanoyl-sn-glycero-3-phospho-(1'-sn-glycerol)(1-) + hydron + octadecanoate  (periplasm)
   Genes: DKLOCOCN_05116

433. Cardiolipin synthase (periplasmic, n-C18:1)
   2 Phosphatidylglycerol (dioctadec-11-enoyl, n-C18:1) ⇌ Cardiolipin (tetraoctadec-11-enoyl, n-C18:1) + glycerol  (periplasm)
   Genes: DKLOCOCN_03003 or DKLOCOCN_03534

434. Cardiolipin hydrolase (periplasm, n-C18:1)
   Cardiolipin (tetraoctadec-11-enoyl, n-C18:1) + H2O → hydron + 1,2-dioctadec-11-enoyl-sn-glycerol 3-phosphate + Phosphatidylglycerol (dioctadec-11-enoyl, n-C18:1)  (periplasm)

435. Phospholipase A1 (phosphatidate, n-C18:1) (periplasm)
   H2O + 1,2-dioctadec-11-enoyl-sn-glycerol 3-phosphate → 2-octadec-11-enoyl-sn-glycerol 3-phosphate + oleate  (periplasm)
   Genes: DKLOCOCN_05116

436. Phospholipase A2 (phosphatidate, n-C18:1) (periplasm)
   H2O + 1,2-dioctadec-11-enoyl-sn-glycerol 3-phosphate → 1-octadec-11-enoyl-sn-glycerol 3-phosphate + hydron + oleate  (periplasm)
   Genes: DKLOCOCN_05116

437. Lysophospholipase L1 (2-acylglycerophosphotidate, n-C18:1) (periplasm)
   1-octadec-11-enoyl-sn-glycerol 3-phosphate + H2O → sn-glycerol 3-phosphate(2-) + hydron + oleate  (periplasm)
   Genes: DKLOCOCN_03897

438. Phosphatidate phosphatase (periplasmic, n-C18:1)
   H2O + 1,2-dioctadec-11-enoyl-sn-glycerol 3-phosphate → 1,2-di-[(11Z)-octadecenoyl]glycerol + phosphate  (periplasm)
   Genes: DKLOCOCN_02915

439. Phospholipase A1 (phosphatidylglycerol, n-C18:1) (periplasm)
   H2O + Phosphatidylglycerol (dioctadec-11-enoyl, n-C18:1) → 2-Acyl-sn-glycero-3-phosphoglycerol (n-C18:1) + hydron + oleate  (periplasm)
   Genes: DKLOCOCN_05116

440. Phospholipase A2 (phosphatidylglycerol, n-C18:1) (periplasm)
   H2O + Phosphatidylglycerol (dioctadec-11-enoyl, n-C18:1) → 1-Acyl-sn-glycero-3-phosphoglycerol (n-C18:1) + hydron + oleate  (periplasm)
   Genes: DKLOCOCN_05116

441. Lysophospholipase L1 (2-acylglycerophosphoglycerol, n-C18:1) (periplasm)
   1-Acyl-sn-glycero-3-phosphoglycerol (n-C18:1) + H2O → sn-glycero-3-phosphoglycerol(1-) + hydron + oleate  (periplasm)
   Genes: DKLOCOCN_03897

442. Cardiolipin synthase (periplasmic, n-C12:0)
   2 Phosphatidylglycerol (didodecanoyl, n-C12:0) ⇌ Cardiolipin (tetradodecanoyl, n-C12:0) + glycerol  (periplasm)
   Genes: DKLOCOCN_03534 or DKLOCOCN_03003

443. Cardiolipin hydrolase (periplasm, n-C12:0)
   Cardiolipin (tetradodecanoyl, n-C12:0) + H2O → hydron + 1,2-didodecanoyl-sn-glycerol 3-phosphate + Phosphatidylglycerol (didodecanoyl, n-C12:0)  (periplasm)

444. Phosphatidate phosphatase (periplasmic, n-C12:0)
   H2O + 1,2-didodecanoyl-sn-glycerol 3-phosphate → 1,2-dilauroyl-sn-glycerol + phosphate  (periplasm)
   Genes: DKLOCOCN_02915

445. Phospholipase A2 (phosphatidate, n-C12:0) (periplasm)
   H2O + 1,2-didodecanoyl-sn-glycerol 3-phosphate → 1-lauroyl-sn-glycerol 3-phosphate(2-) + dodecanoate + hydron  (periplasm)
   Genes: DKLOCOCN_05116

446. Phospholipase A1 (phosphatidate, n-C12:0) (periplasm)
   H2O + 1,2-didodecanoyl-sn-glycerol 3-phosphate → 2-dodecanoyl-sn-glycerol 3-phosphate + dodecanoate  (periplasm)
   Genes: DKLOCOCN_05116

447. Phospholipase A1 (phosphatidylglycerol, n-C12:0) (periplasm)
   H2O + Phosphatidylglycerol (didodecanoyl, n-C12:0) → 2-Acyl-sn-glycero-3-phosphoglycerol (n-C12:0) + dodecanoate + hydron  (periplasm)
   Genes: DKLOCOCN_05116

448. Phospholipase A2 (phosphatidylglycerol, n-C12:0) (periplasm)
   H2O + Phosphatidylglycerol (didodecanoyl, n-C12:0) → 1-Acyl-sn-glycero-3-phosphoglycerol (n-C12:0) + dodecanoate + hydron  (periplasm)
   Genes: DKLOCOCN_05116

449. Lysophospholipase L1 (2-acylglycerophosphoglycerol, n-C12:0) (periplasm)
   1-Acyl-sn-glycero-3-phosphoglycerol (n-C12:0) + H2O → dodecanoate + sn-glycero-3-phosphoglycerol(1-) + hydron  (periplasm)
   Genes: DKLOCOCN_03897

450. Cardiolipin synthase (periplasmic, n-C16:0)
   2 Phosphatidylglycerol (dihexadecanoyl, n-C16:0) ⇌ Cardiolipin (tetrahexadecanoyl, n-C16:0) + glycerol  (periplasm)
   Genes: DKLOCOCN_03534 or DKLOCOCN_03003

451. Cardiolipin hydrolase (periplasm, n-C16:0)
   Cardiolipin (tetrahexadecanoyl, n-C16:0) + H2O → hydron + 1,2-dihexadecanoyl-sn-glycerol-3-phosphate(2-) + Phosphatidylglycerol (dihexadecanoyl, n-C16:0)  (periplasm)

452. Apolipoprotein N-acyltransferase (phosphatidylglycerol, periplasm)
   Applipoprotein + Phosphatidylglycerol (dihexadecanoyl, n-C16:0) → 2-Acyl-sn-glycero-3-phosphoglycerol (n-C16:0) + Lipoprotein  (periplasm)
   Genes: DKLOCOCN_02618 and DKLOCOCN_03722

453. Phospholipase A2 (phosphatidylglycerol, n-C16:0) (periplasm)
   H2O + Phosphatidylglycerol (dihexadecanoyl, n-C16:0) → 1-hexadecanoyl-sn-glycero-3-phospho-(1'-sn-glycerol)(1-) + hydron + hexadecanoate  (periplasm)
   Genes: DKLOCOCN_05116

454. Phospholipase A1 (phosphatidylglycerol, n-C16:0) (periplasm)
   H2O + Phosphatidylglycerol (dihexadecanoyl, n-C16:0) → 2-Acyl-sn-glycero-3-phosphoglycerol (n-C16:0) + hydron + hexadecanoate  (periplasm)
   Genes: DKLOCOCN_05116

455. Phospholipase A1 (phosphatidate, n-C16:0) (periplasm)
   H2O + 1,2-dihexadecanoyl-sn-glycerol-3-phosphate(2-) → 2-hexadecanoyl-sn-glycerol 3-phosphate + hexadecanoate  (periplasm)
   Genes: DKLOCOCN_05116

456. Cardiolipin synthase (periplasmic, n-C16:1)
   2 Phosphatidylglycerol (dihexadec-9-enoyl, n-C16:1) ⇌ Cardiolipin (tetrahexadec-9-enoyl, n-C16:1) + glycerol  (periplasm)
   Genes: DKLOCOCN_03003 or DKLOCOCN_03534

457. Cardiolipin hydrolase (periplasm, n-C16:1)
   Cardiolipin (tetrahexadec-9-enoyl, n-C16:1) + H2O → hydron + 1,2-dihexadec-9-enoyl-sn-glycerol 3-phosphate + Phosphatidylglycerol (dihexadec-9-enoyl, n-C16:1)  (periplasm)

458. Phosphatidate phosphatase (periplasmic, n-C16:1)
   H2O + 1,2-dihexadec-9-enoyl-sn-glycerol 3-phosphate → 1,2-di-palmitoleoyl-2-sn-glycerol + phosphate  (periplasm)
   Genes: DKLOCOCN_02915

459. Phospholipase A2 (phosphatidate, n-C16:1) (periplasm)
   H2O + 1,2-dihexadec-9-enoyl-sn-glycerol 3-phosphate → 1-hexadec-9-enoyl-sn-glycerol 3-phosphate + hydron + palmitoleate  (periplasm)
   Genes: DKLOCOCN_05116

460. Lysophospholipase L1 (2-acylglycerophosphotidate, n-C16:1) (periplasm)
   1-hexadec-9-enoyl-sn-glycerol 3-phosphate + H2O → sn-glycerol 3-phosphate(2-) + hydron + palmitoleate  (periplasm)
   Genes: DKLOCOCN_03897

461. Phospholipase A1 (phosphatidate, n-C16:1) (periplasm)
   H2O + 1,2-dihexadec-9-enoyl-sn-glycerol 3-phosphate → 2-hexadec-9-enoyl-sn-glycerol 3-phosphate + palmitoleate  (periplasm)
   Genes: DKLOCOCN_05116

462. Phospholipase A1 (phosphatidylglycerol, n-C16:1) (periplasm)
   H2O + Phosphatidylglycerol (dihexadec-9-enoyl, n-C16:1) → 2-Acyl-sn-glycero-3-phosphoglycerol (n-C16:1) + hydron + palmitoleate  (periplasm)
   Genes: DKLOCOCN_05116

463. Phospholipase A2 (phosphatidylglycerol, n-C16:1) (periplasm)
   H2O + Phosphatidylglycerol (dihexadec-9-enoyl, n-C16:1) → 1-Acyl-sn-glycero-3-phosphoglycerol (n-C16:1) + hydron + palmitoleate  (periplasm)
   Genes: DKLOCOCN_05116

464. Lysophospholipase L1 (2-acylglycerophosphoglycerol, n-C16:1) (periplasm)
   1-Acyl-sn-glycero-3-phosphoglycerol (n-C16:1) + H2O → sn-glycero-3-phosphoglycerol(1-) + hydron + palmitoleate  (periplasm)
   Genes: DKLOCOCN_03897

465. Cardiolipin synthase (periplasmic, n-C14:1)
   2 Phosphatidylglycerol (ditetradec-7-enoyl, n-C14:1) ⇌ Cardiolipin (tetratetradec-7-enoyl, n-C14:1) + glycerol  (periplasm)
   Genes: DKLOCOCN_03003 or DKLOCOCN_03534

466. Cardiolipin hydrolase (periplasm, n-C14:1)
   Cardiolipin (tetratetradec-7-enoyl, n-C14:1) + H2O → hydron + 1,2-ditetradec-7-enoyl-sn-glycerol 3-phosphate + Phosphatidylglycerol (ditetradec-7-enoyl, n-C14:1)  (periplasm)

467. Phosphatidate phosphatase (periplasmic, n-C14:1)
   H2O + 1,2-ditetradec-7-enoyl-sn-glycerol 3-phosphate → 1,2-di-(7Z-tetradecenoyl)-sn-glycerol + phosphate  (periplasm)
   Genes: DKLOCOCN_02915

468. Phospholipase A2 (phosphatidate, n-C14:1) (periplasm)
   H2O + 1,2-ditetradec-7-enoyl-sn-glycerol 3-phosphate → 1-tetradec-7-enoyl-sn-glycerol 3-phosphate + hydron + myristoleate  (periplasm)
   Genes: DKLOCOCN_05116

469. Lysophospholipase L1 (2-acylglycerophosphotidate, n-C14:1) (periplasm)
   1-tetradec-7-enoyl-sn-glycerol 3-phosphate + H2O → sn-glycerol 3-phosphate(2-) + hydron + myristoleate  (periplasm)
   Genes: DKLOCOCN_03897

470. Phospholipase A1 (phosphatidate, n-C14:1) (periplasm)
   H2O + 1,2-ditetradec-7-enoyl-sn-glycerol 3-phosphate → 2-tetradec-7-enoyl-sn-glycerol 3-phosphate + myristoleate  (periplasm)
   Genes: DKLOCOCN_05116

471. Phospholipase A1 (phosphatidylglycerol, n-C14:1) (periplasm)
   H2O + Phosphatidylglycerol (ditetradec-7-enoyl, n-C14:1) → 2-Acyl-sn-glycero-3-phosphoglycerol (n-C14:1) + hydron + myristoleate  (periplasm)
   Genes: DKLOCOCN_05116

472. Phospholipase A2 (phosphatidylglycerol, n-C14:1) (periplasm)
   H2O + Phosphatidylglycerol (ditetradec-7-enoyl, n-C14:1) → 1-Acyl-sn-glycero-3-phosphoglycerol (n-C14:1) + hydron + myristoleate  (periplasm)
   Genes: DKLOCOCN_05116

473. Lysophospholipase L1 (2-acylglycerophosphoglycerol, n-C14:1) (periplasm)
   1-Acyl-sn-glycero-3-phosphoglycerol (n-C14:1) + H2O → sn-glycero-3-phosphoglycerol(1-) + hydron + myristoleate  (periplasm)
   Genes: DKLOCOCN_03897

474. Phosphatidylglycerol phosphate phosphatase (periplasm, n-C14:1)
   H2O + Phosphatidylglycerophosphate (ditetradec-7-enoyl, n-C14:1) → Phosphatidylglycerol (ditetradec-7-enoyl, n-C14:1) + phosphate  (periplasm)
   Genes: DKLOCOCN_03979 or DKLOCOCN_02915

475. Phosphatidylglycerol phosphate phosphatase (periplasm, n-C16:0)
   H2O + Phosphatidylglycerophosphate (dihexadecanoyl, n-C16:0) → Phosphatidylglycerol (dihexadecanoyl, n-C16:0) + phosphate  (periplasm)
   Genes: DKLOCOCN_03979 or DKLOCOCN_02915

476. Phosphatidylglycerol phosphate phosphatase (periplasm, n-C18:0)
   H2O + Phosphatidylglycerophosphate (dioctadecanoyl, n-C18:0) → Phosphatidylglycerol (dioctadecanoyl, n-C18:0) + phosphate  (periplasm)
   Genes: DKLOCOCN_03979 or DKLOCOCN_02915

477. Lysophospholipase L2 (2-acylglycerophosphotidate, n-C14:1)
   2-tetradec-7-enoyl-sn-glycerol 3-phosphate + H2O → sn-glycerol 3-phosphate(2-) + 2 hydron + myristoleate  (cytosol)
   Genes: DKLOCOCN_05112

478. Phosphatidylglycerol synthase (n-C16:0)
   CDP-dipalmitoyl-sn-glycerol(2-) + sn-glycerol 3-phosphate(2-) → cytidine 5'-monophosphate(2-) + hydron + Phosphatidylglycerophosphate (dihexadecanoyl, n-C16:0)  (cytosol)
   Genes: DKLOCOCN_02394

479. Phosphatidylglycerol phosphate phosphatase (n-C16:0)
   H2O + Phosphatidylglycerophosphate (dihexadecanoyl, n-C16:0) → Phosphatidylglycerol (dihexadecanoyl, n-C16:0) + phosphate  (cytosol)
   Genes: DKLOCOCN_03979 or DKLOCOCN_02915

480. Murein crosslinking transpeptidase 1A:(A2pm->D-ala) (periplasm)
   Two linked disacharide pentapeptide murein units (uncrosslinked, middle of chain) → D-alanine + Two disacharide linked murein units, pentapeptide crosslinked tetrapeptide (A2pm->D-ala) (middle of chain)  (periplasm)
   Genes: (DKLOCOCN_03737 and DKLOCOCN_04290 and DKLOCOCN_00652) or (DKLOCOCN_03737 and DKLOCOCN_04290 and DKLOCOCN_04223)

481. Murein D,D-carboxypeptidase (murein5px4p) (periplasm)
   H2O + Two disacharide linked murein units, pentapeptide crosslinked tetrapeptide (A2pm->D-ala) (middle of chain) → D-alanine + Two disacharide linked murein units, tetrapeptide corsslinked tetrapeptide (A2pm->D-ala) (middle of chain)  (periplasm)
   Genes: DKLOCOCN_03740 or DKLOCOCN_00862 or DKLOCOCN_03486 or DKLOCOCN_02233 or DKLOCOCN_04021

482. Murein D,D-endopeptidase (murein4px4p) (periplasm)
   H2O + Two disacharide linked murein units, tetrapeptide corsslinked tetrapeptide (A2pm->D-ala) (middle of chain) → Two linked disacharide tetrapeptide murein units (uncrosslinked, middle of chain)  (periplasm)
   Genes: DKLOCOCN_00862 or DKLOCOCN_01910 or DKLOCOCN_02101 or DKLOCOCN_02641 or DKLOCOCN_02446 or DKLOCOCN_02060 or DKLOCOCN_04021

483. Murein lytic transglycosylase (murein4p4p) (periplasm)
   Two linked disacharide tetrapeptide murein units (uncrosslinked, middle of chain) → 2 N-Acetyl-D-glucosamine(anhydrous)N-Acetylmuramyl-tetrapeptide  (periplasm)
   Genes: DKLOCOCN_01163 or DKLOCOCN_04382 or DKLOCOCN_01324 or DKLOCOCN_01435 or DKLOCOCN_03066 or DKLOCOCN_01609 or DKLOCOCN_04161 or DKLOCOCN_03203

484. N-Acetyl-D-glucosamine(anhydrous)N-Acetylmuramyl-tetrapeptide amidase (periplasm)
   N-Acetyl-D-glucosamine(anhydrous)N-Acetylmuramyl-tetrapeptide + H2O → L-alanine-D-glutamate-meso-2,6-diaminoheptanedioate-D-alanine + N-Acetyl-D-glucosamine(anhydrous)N-Acetylmuramic acid  (periplasm)
   Genes: DKLOCOCN_01291 or DKLOCOCN_04639 or DKLOCOCN_01763 or DKLOCOCN_03416

485. Tetrapeptide L,D-carboxypeptidase (periplasm)
   L-alanine-D-glutamate-meso-2,6-diaminoheptanedioate-D-alanine + H2O → L-alanine-D-glutamate-meso-2,6-diaminoheptanedioate + D-alanine  (periplasm)
   Genes: DKLOCOCN_02060

486. N-Acetyl-D-glucosamine(anhydrous)N-Acetylmuramyl-tetrapeptide L,D-carboxypeptidase (periplasmic)
   N-Acetyl-D-glucosamine(anhydrous)N-Acetylmuramyl-tetrapeptide + H2O → D-alanine + N-Acetyl-D-glucosamine(anhydrous)N-Acetylmuramyl-tripeptide  (periplasm)
   Genes: DKLOCOCN_02060

487. N-Acetyl-D-glucosamine(anhydrous)N-Acetylmuramyl-tripeptide amidase (periplasm)
   N-Acetyl-D-glucosamine(anhydrous)N-Acetylmuramyl-tripeptide + H2O → L-alanine-D-glutamate-meso-2,6-diaminoheptanedioate + N-Acetyl-D-glucosamine(anhydrous)N-Acetylmuramic acid  (periplasm)
   Genes: DKLOCOCN_04639 or DKLOCOCN_01763 or DKLOCOCN_01291 or DKLOCOCN_03416

488. Murein L,D-carboxypeptidase (murein4p4p) (periplasm)
   H2O + Two linked disacharide tetrapeptide murein units (uncrosslinked, middle of chain) → D-alanine + Two linked disacharide tetrapeptide and tripeptide murein units (uncrosslinked, middle of chain)  (periplasm)
   Genes: DKLOCOCN_03354 or DKLOCOCN_02283 or DKLOCOCN_03187 or DKLOCOCN_02617 or DKLOCOCN_03505

489. Murein L,D-carboxypeptidase (murein4p3p) (periplasm)
   H2O + Two linked disacharide tetrapeptide and tripeptide murein units (uncrosslinked, middle of chain) → D-alanine + Two linked disacharide tripeptide murein units (uncrosslinked, middle of chain)  (periplasm)
   Genes: DKLOCOCN_03187 or DKLOCOCN_03505 or DKLOCOCN_02283 or DKLOCOCN_02617 or DKLOCOCN_03354

490. Murein lytic transglycosylase (murein3p3p) (periplasm)
   Two linked disacharide tripeptide murein units (uncrosslinked, middle of chain) → 2 N-Acetyl-D-glucosamine(anhydrous)N-Acetylmuramyl-tripeptide  (periplasm)
   Genes: DKLOCOCN_04382 or DKLOCOCN_01324 or DKLOCOCN_01435 or DKLOCOCN_03066 or DKLOCOCN_01163 or DKLOCOCN_01609 or DKLOCOCN_04161 or DKLOCOCN_03203

491. Murein lytic transglycosylase (murein4p3p) (periplasm)
   Two linked disacharide tetrapeptide and tripeptide murein units (uncrosslinked, middle of chain) → N-Acetyl-D-glucosamine(anhydrous)N-Acetylmuramyl-tripeptide + N-Acetyl-D-glucosamine(anhydrous)N-Acetylmuramyl-tetrapeptide  (periplasm)
   Genes: DKLOCOCN_01163 or DKLOCOCN_04382 or DKLOCOCN_01324 or DKLOCOCN_01435 or DKLOCOCN_03066 or DKLOCOCN_01609 or DKLOCOCN_04161 or DKLOCOCN_03203

492. Murein L,D-carboxypeptidase (murein5px4p) (periplasm)
   H2O + Two disacharide linked murein units, pentapeptide crosslinked tetrapeptide (A2pm->D-ala) (middle of chain) → D-alanyl-D-alanine zwitterion + Two disacharide linked murein units, tripeptide crosslinked tetrapeptide (A2pm->D-ala) (middle of chain)  (periplasm)
   Genes: DKLOCOCN_03354 or DKLOCOCN_02283 or DKLOCOCN_03187 or DKLOCOCN_02617 or DKLOCOCN_03505

493. Murein D,D-endopeptidase (murein3px4p) (periplasm)
   H2O + Two disacharide linked murein units, tripeptide crosslinked tetrapeptide (A2pm->D-ala) (middle of chain) → Two linked disacharide tetrapeptide and tripeptide murein units (uncrosslinked, middle of chain)  (periplasm)
   Genes: DKLOCOCN_00862 or DKLOCOCN_01910 or DKLOCOCN_02101 or DKLOCOCN_02641 or DKLOCOCN_02446 or DKLOCOCN_02060 or DKLOCOCN_04021

494. Murein D,D-endopeptidase (murein5px4p) (periplasm)
   H2O + Two disacharide linked murein units, pentapeptide crosslinked tetrapeptide (A2pm->D-ala) (middle of chain) → Two linked disacharide pentapeptide and tetrapeptide murein units (uncrosslinked, middle of chain)  (periplasm)
   Genes: DKLOCOCN_00862 or DKLOCOCN_01910 or DKLOCOCN_02101 or DKLOCOCN_02060 or DKLOCOCN_04021 or DKLOCOCN_02641 or DKLOCOCN_02446

495. Murein D,D-carboxypeptidase (murein5p4p) (periplasm)
   H2O + Two linked disacharide pentapeptide and tetrapeptide murein units (uncrosslinked, middle of chain) → D-alanine + Two linked disacharide tetrapeptide murein units (uncrosslinked, middle of chain)  (periplasm)
   Genes: DKLOCOCN_03740 or DKLOCOCN_00862 or DKLOCOCN_03486 or DKLOCOCN_02233 or DKLOCOCN_04021

496. Murein crosslinking transpeptidase 1A:(A2pm->D-ala) (periplasm)
   Three linked disacharide pentapeptide murein units (uncrosslinked, middle of chain) → 2 D-alanine + Three disacharide linked murein units (pentapeptide crosslinked tetrapeptide (A2pm->D-ala) tetrapeptide corsslinked tetrapeptide (A2pm->D-ala)) (middle of chain)  (periplasm)
   Genes: (DKLOCOCN_03737 and DKLOCOCN_04290 and DKLOCOCN_00652) or (DKLOCOCN_03737 and DKLOCOCN_04290 and DKLOCOCN_04223)

497. Murein D,D-carboxypeptidase (murein5px4px4p) (periplasm)
   H2O + Three disacharide linked murein units (pentapeptide crosslinked tetrapeptide (A2pm->D-ala) tetrapeptide corsslinked tetrapeptide (A2pm->D-ala)) (middle of chain) → D-alanine + Three disacharide linked murein units (tetrapeptide crosslinked tetrapeptide (A2pm->D-ala) & tetrapeptide corsslinked tetrapeptide (A2pm->D-ala)) (middle of chain)  (periplasm)
   Genes: DKLOCOCN_03740 or DKLOCOCN_00862 or DKLOCOCN_03486 or DKLOCOCN_02233 or DKLOCOCN_04021

498. Murein D,D-endopeptidase (murein4px4px4p) (periplasm)
   H2O + Three disacharide linked murein units (tetrapeptide crosslinked tetrapeptide (A2pm->D-ala) & tetrapeptide corsslinked tetrapeptide (A2pm->D-ala)) (middle of chain) → Three disacharide linked murein units (tetrapeptide crosslinked tetrapeptide (A2pm->D-ala), one uncrosslinked tetrapaptide) (middle of chain)  (periplasm)
   Genes: DKLOCOCN_00862 or DKLOCOCN_01910 or DKLOCOCN_02101 or DKLOCOCN_04021 or DKLOCOCN_02060 or DKLOCOCN_02641 or DKLOCOCN_02446

499. Murein lytic transglycosylase (murein4px4p4p) (periplasm)
   Three disacharide linked murein units (tetrapeptide crosslinked tetrapeptide (A2pm->D-ala), one uncrosslinked tetrapaptide) (middle of chain) → N-Acetyl-D-glucosamine(anhydrous)N-Acetylmuramyl-tetrapeptide + Two disacharide linked murein units, tetrapeptide corsslinked tetrapeptide (A2pm->D-ala) (middle of chain)  (periplasm)
   Genes: DKLOCOCN_04382 or DKLOCOCN_01324 or DKLOCOCN_01435 or DKLOCOCN_03066 or DKLOCOCN_01163 or DKLOCOCN_01609 or DKLOCOCN_04161 or DKLOCOCN_03203

500. Murein crosslinking transpeptidase 1B:(A2pm->A2pm) (periplasm)
   Two linked disacharide pentapeptide murein units (uncrosslinked, middle of chain) → D-alanyl-D-alanine zwitterion + Two disacharide linked murein units, pentapeptide corsslinked tripeptide (A2pm->A2pm) (middle of chain)  (periplasm)
   Genes: DKLOCOCN_02617 or DKLOCOCN_03354

501. Murein L,D-carboxypeptidase (murein5px3p) (periplasm)
   H2O + Two disacharide linked murein units, pentapeptide corsslinked tripeptide (A2pm->A2pm) (middle of chain) → D-alanyl-D-alanine zwitterion + Two disacharide linked murein units, tripeptide crosslinked tripeptide (A2pm->A2pm) (middle of chain)  (periplasm)
   Genes: DKLOCOCN_03354 or DKLOCOCN_02283 or DKLOCOCN_03187 or DKLOCOCN_02617 or DKLOCOCN_03505

502. Murein L,D-endopeptidase (murein3px3p) (periplasm)
   H2O + Two disacharide linked murein units, tripeptide crosslinked tripeptide (A2pm->A2pm) (middle of chain) → Two linked disacharide tripeptide murein units (uncrosslinked, middle of chain)  (periplasm)
   Genes: DKLOCOCN_01910

503. Murein L,D-endopeptidase (murein5px3p) (periplasm)
   H2O + Two disacharide linked murein units, pentapeptide corsslinked tripeptide (A2pm->A2pm) (middle of chain) → Two linked disacharide pentapeptide and tripeptide murein units (uncrosslinked, middle of chain)  (periplasm)
   Genes: DKLOCOCN_01910

504. Murein D,D-carboxypeptidase (murein5p3p) (periplasm)
   H2O + Two linked disacharide pentapeptide and tripeptide murein units (uncrosslinked, middle of chain) → D-alanine + Two linked disacharide tetrapeptide and tripeptide murein units (uncrosslinked, middle of chain)  (periplasm)
   Genes: DKLOCOCN_03740 or DKLOCOCN_00862 or DKLOCOCN_03486 or DKLOCOCN_02233 or DKLOCOCN_04021

505. DsbC:glutathione thiotransferase
   Protein disulfide isomerase II (oxidized) + 2 glutathionate(1-) → Protein disulfide isomerase II (reduced) + glutathione disulfide(2-)  (periplasm)
   Genes: DKLOCOCN_01232

506. DsbG:glutathione thiotransferase
   Periplasmic disulfide isomerase/thiol-disulphide oxidase (oxidized) + 2 glutathionate(1-) → Periplasmic disulfide isomerase/thiol-disulphide oxidase (reduced) + glutathione disulfide(2-)  (periplasm)
   Genes: DKLOCOCN_03765

507. Phospholipase A2 (phosphatidylethanolamine, n-C14:1) (periplasm)
   H2O + Phosphatidylethanolamine (ditetradec-7-enoyl, n-C14:1) → 1-Acyl-sn-glycero-3-phosphoethanolamine (n-C14:1) + hydron + myristoleate  (periplasm)
   Genes: DKLOCOCN_05116

508. Lysophospholipase L1 (2-acylglycerophosphoethanolamine, n-C14:1) (periplasm)
   1-Acyl-sn-glycero-3-phosphoethanolamine (n-C14:1) + H2O → glycerophosphatidylethanolamine + hydron + myristoleate  (periplasm)
   Genes: DKLOCOCN_03897

509. Phospholipase A2 (phosphatidylethanolamine, n-C18:1) (periplasm)
   H2O + Phosphatidylethanolamine (dioctadec-11-enoyl, n-C18:1) → 1-Acyl-sn-glycero-3-phosphoethanolamine (n-C18:1) + hydron + oleate  (periplasm)
   Genes: DKLOCOCN_05116

510. Lysophospholipase L1 (2-acylglycerophosphoethanolamine, n-C18:1) (periplasm)
   1-Acyl-sn-glycero-3-phosphoethanolamine (n-C18:1) + H2O → glycerophosphatidylethanolamine + hydron + oleate  (periplasm)
   Genes: DKLOCOCN_03897

511. Phospholipase A2 (phosphatidylethanolamine, n-C14:0) (periplasm)
   H2O + Phosphatidylethanolamine (ditetradecanoyl, n-C14:0) → 1-myristoyl-sn-glycero-3-phosphoethanolamine zwitterion + hydron + tetradecanoate  (periplasm)
   Genes: DKLOCOCN_05116

512. Murein D,D-carboxypeptidase (murein5p5p) (periplasm)
   H2O + Two linked disacharide pentapeptide murein units (uncrosslinked, middle of chain) → D-alanine + Two linked disacharide pentapeptide and tetrapeptide murein units (uncrosslinked, middle of chain)  (periplasm)
   Genes: DKLOCOCN_03740 or DKLOCOCN_00862 or DKLOCOCN_03486 or DKLOCOCN_02233 or DKLOCOCN_04021

513. N-Acetyl-D-glucosamine(anhydrous)N-Acetylmuramyl-tetrapeptide beta -1,4-N-acetylglucosaminidase
   N-Acetyl-D-glucosamine(anhydrous)N-Acetylmuramyl-tetrapeptide + H2O → N-acetyl-D-glucosamine + 1,6-anhydrous-N-Acetylmuramyl-tetrapeptide  (cytosol)
   Genes: DKLOCOCN_03193

514. Anhydrous-N-Acetylmuramyl-tetrapeptide L,D-carboxypeptidase
   1,6-anhydrous-N-Acetylmuramyl-tetrapeptide + H2O → D-alanine + 1,6-anhydrous-N-Acetylmuramyl-tripeptide  (cytosol)
   Genes: DKLOCOCN_03067

515. Anhydrous-N-Acetylmuramyl-tetrapeptide amidase
   1,6-anhydrous-N-Acetylmuramyl-tetrapeptide + H2O → L-alanine-D-glutamate-meso-2,6-diaminoheptanedioate-D-alanine + 1,6-anhydro-N-acetyl-beta-muramate  (cytosol)
   Genes: DKLOCOCN_04266

516. Murein L,D-carboxypeptidase (murein5p5p) (periplasm)
   H2O + Two linked disacharide pentapeptide murein units (uncrosslinked, middle of chain) → D-alanyl-D-alanine zwitterion + Two linked disacharide pentapeptide and tripeptide murein units (uncrosslinked, middle of chain)  (periplasm)
   Genes: DKLOCOCN_03187 or DKLOCOCN_02617 or DKLOCOCN_03505 or DKLOCOCN_03354 or DKLOCOCN_02283

517. Phosphatidylglycerol phosphate phosphatase (periplasm, n-C14:0)
   H2O + Phosphatidylglycerophosphate (didodecanoyl, n-C12:0) → Phosphatidylglycerol (didodecanoyl, n-C12:0) + phosphate  (periplasm)
   Genes: DKLOCOCN_03979 or DKLOCOCN_02915

518. Phosphatidylglycerol phosphate phosphatase (periplasm, n-C18:1)
   H2O + Phosphatidylglycerophosphate (dioctadec-11-enoyl, n-C18:1) → Phosphatidylglycerol (dioctadec-11-enoyl, n-C18:1) + phosphate  (periplasm)
   Genes: DKLOCOCN_03979 or DKLOCOCN_02915

519. Lysophospholipase L2 (2-acylglycerophosphoglycerol, n-C14:0)
   2-Acyl-sn-glycero-3-phosphoglycerol (n-C14:0) + H2O → sn-glycero-3-phosphoglycerol(1-) + hydron + tetradecanoate  (cytosol)
   Genes: DKLOCOCN_05112

520. Lysophospholipase L2 (2-acylglycerophosphoglycerol, n-C16:0)
   2-Acyl-sn-glycero-3-phosphoglycerol (n-C16:0) + H2O → sn-glycero-3-phosphoglycerol(1-) + hydron + hexadecanoate  (cytosol)
   Genes: DKLOCOCN_05112

521. Lysophospholipase L2 (2-acylglycerophosphoglycerol, n-C12:0)
   2-Acyl-sn-glycero-3-phosphoglycerol (n-C12:0) + H2O → dodecanoate + sn-glycero-3-phosphoglycerol(1-) + hydron  (cytosol)
   Genes: DKLOCOCN_05112

522. Phosphoethanolamine transferase (c-C16:1)
   (Kdo)2-lipid A(6-) (E. coli) + Phosphatidylethanolamine (dihexadec-9enoyl, n-C16:1) → 1,2-di-palmitoleoyl-2-sn-glycerol + Phosphoethanolamine KDO(2)-lipid (A)  (periplasm)
   Genes: DKLOCOCN_00476

523. Phosphatidylserine syntase (n-C16:0)
   CDP-dipalmitoyl-sn-glycerol(2-) + L-serine → cytidine 5'-monophosphate(2-) + hydron + Phosphatidylserine (dihexadecanoyl, n-C16:0)  (cytosol)
   Genes: DKLOCOCN_01582

524. Phosphatidylglycerol phosphate phosphatase (periplasm, n-C16:1)
   H2O + Phosphatidylglycerophosphate (dihexadec-9-enoyl, n-C16:1) → Phosphatidylglycerol (dihexadec-9-enoyl, n-C16:1) + phosphate  (periplasm)
   Genes: DKLOCOCN_03979 or DKLOCOCN_02915

525. Phospholipase A1 (phosphatidylethanolamine, n-C14:1) (periplasm)
   H2O + Phosphatidylethanolamine (ditetradec-7-enoyl, n-C14:1) → 2-Acyl-sn-glycero-3-phosphoethanolamine (n-C14:1) + hydron + myristoleate  (periplasm)
   Genes: DKLOCOCN_05116

526. Lysophospholipase L2 (2-acylglycerophosphoethanolamine, n-C12:0)
   2-Acyl-sn-glycero-3-phosphoethanolamine (n-C12:0) + H2O → dodecanoate + glycerophosphatidylethanolamine + hydron  (cytosol)
   Genes: DKLOCOCN_05112

527. Phospholipase A2 (phosphatidylethanolamine, n-C12:0) (periplasm)
   H2O + Phosphatidylethanolamine (didodecanoyl, n-C12:0) → PE(12:0/0:0) + dodecanoate + hydron  (periplasm)
   Genes: DKLOCOCN_05116

528. Lysophospholipase L2 (2-acylglycerophosphotidate, n-C12:0)
   2-dodecanoyl-sn-glycerol 3-phosphate + H2O → dodecanoate + sn-glycerol 3-phosphate(2-) + 2 hydron  (cytosol)
   Genes: DKLOCOCN_05112

529. Phospholipase A2 (phosphatidylethanolamine, n-C16:1) (periplasm)
   H2O + Phosphatidylethanolamine (dihexadec-9enoyl, n-C16:1) → 1-Acyl-sn-glycero-3-phosphoethanolamine (n-C16:1) + hydron + palmitoleate  (periplasm)
   Genes: DKLOCOCN_05116

530. Lysophospholipase L1 (2-acylglycerophosphoethanolamine, n-C16:1) (periplasm)
   1-Acyl-sn-glycero-3-phosphoethanolamine (n-C16:1) + H2O → glycerophosphatidylethanolamine + hydron + palmitoleate  (periplasm)
   Genes: DKLOCOCN_03897

531. Lysophospholipase L2 (2-acylglycerophosphotidate, n-C14:0)
   2-tetradecanoyl-sn-glycerol 3-phosphate + H2O → sn-glycerol 3-phosphate(2-) + 2 hydron + tetradecanoate  (cytosol)
   Genes: DKLOCOCN_05112

532. Lysophospholipase L2 (2-acylglycerophosphotidate, n-C16:0)
   2-hexadecanoyl-sn-glycerol 3-phosphate + H2O → sn-glycerol 3-phosphate(2-) + 2 hydron + hexadecanoate  (cytosol)
   Genes: DKLOCOCN_05112

533. Lysophospholipase L2 (2-acylglycerophosphotidate, n-C16:1)
   2-hexadec-9-enoyl-sn-glycerol 3-phosphate + H2O → sn-glycerol 3-phosphate(2-) + 2 hydron + palmitoleate  (cytosol)
   Genes: DKLOCOCN_05112

534. Lysophospholipase L2 (2-acylglycerophosphotidate, n-C18:0)
   2-octadecanoyl-sn-glycerol 3-phosphate + H2O → sn-glycerol 3-phosphate(2-) + 2 hydron + octadecanoate  (cytosol)
   Genes: DKLOCOCN_05112

535. Lysophospholipase L2 (2-acylglycerophosphotidate, n-C18:1)
   2-octadec-11-enoyl-sn-glycerol 3-phosphate + H2O → sn-glycerol 3-phosphate(2-) + 2 hydron + oleate  (cytosol)
   Genes: DKLOCOCN_05112

536. Cyclic pyranopterin monophosphate synthase
   GTP(4-) + H2O → Cyclic pyranopterin monophosphate + diphosphate(3-)  (cytosol)
   Genes: DKLOCOCN_03540 and DKLOCOCN_03542

537. Lipoate-ATP adenylate transferase
   ATP(4-) + (R)-lipoic acid → Lipoyl-AMP + diphosphate(3-)  (cytosol)
   Genes: DKLOCOCN_04390

538. Lipoyl-adenylate protein ligase
   Lipoyl-AMP → adenosine 5'-monophosphate(2-) + Lipoate (protein bound)  (cytosol)
   Genes: DKLOCOCN_04390

539. 1-O-Methyl-Beta-D-glucuronidase
   H2O + 1-O-methyl-Beta-D-glucuronate → D-glucopyranuronate + methanol  (cytosol)
   Genes: DKLOCOCN_02678

540. Enterochelin Esterase (Fe containing)
   Fe-enterobactin + H2O → 2-3-dihydroxybenzoylserine trimer-Fe-III  (cytosol)
   Genes: DKLOCOCN_03786

541. Fe(III)-(2,3-dihydroxybenzoylserine)3 reductase via NADPH
   2 2-3-dihydroxybenzoylserine trimer-Fe-III + NADPH(4-) → 2 2-3-dihydroxybenzoylserine trimer + 2 iron(2+) + 3 hydron + NADP(3-)  (cytosol)
   Genes: DKLOCOCN_00960

542. tellurite methyltransferase
   (S)-S-adenosyl-L-methionine + tellurite → S-adenosyl-L-homocysteine zwitterion + methanetelluronate(1-)  (cytosol)
   Genes: DKLOCOCN_02818

543. ?-D-xyloside xylohydrolase
   H2O + Isoprimeverose → D-glucopyranose + D-xylopyranose  (cytosol)
   Genes: DKLOCOCN_00344

544. Phosphoethanolamine transferase (c-C16:1)
   (Kdo)2-lipid A(6-) (E. coli) + Phosphatidylethanolamine (dioctadec-11-enoyl, n-C18:1) → 1,2-di-[(11Z)-octadecenoyl]glycerol + Phosphoethanolamine KDO(2)-lipid (A)  (periplasm)
   Genes: DKLOCOCN_00476

545. Acid phosphatase (FMN)
   FMN + H2O → phosphate + riboflavin  (periplasm)
   Genes: DKLOCOCN_04013

546. Ferrichrome Fe(III)-loading reaction (spontaneous)
   iron(3+) + Ferrichrome minus Fe(III) → Ferrichrome  (extracellular space)
   Genes: none (spontaneous)

547. Aerobactin Fe-loading reaction (spontaneous)
   aerobactinate(3-) + iron(3+) → Aerobactin  (extracellular space)
   Genes: none (spontaneous)

548. Ferroxamine Fe3-loading reaction (spontaneous)
   iron(3+) + Ferroxamine minus Fe(3) → Generic ferrioxamine-Fe-III  (extracellular space)
   Genes: none (spontaneous)

549. Enterobactin Fe(III) binding (spontaneous)
   enterobactin + iron(3+) → Fe-enterobactin  (extracellular space)
   Genes: none (spontaneous)

550. Fe(III) hydroxamate Fe-loading reaction (spontaneaous)
   iron(3+) + Fe(III)hydoxamate, unloaded → Fe(III)hydroxamate  (extracellular space)
   Genes: none (spontaneous)

551. Coprogen Fe-loading reaction (spontaneaous)
   Coprogen unloaded (no Fe(III)) + iron(3+) → Coprogen  (extracellular space)
   Genes: none (spontaneous)

552. Dicitrate Fe(III) binding (spontaneous)
   2 citrate(3-) + iron(3+) → Fe(III)dicitrate  (extracellular space)
   Genes: none (spontaneous)

553. O16 antigen polymerase (periplasm)
   2 O16 antigen undecaprenyl diphosphate → hydron + (O16 antigen)x2 undecaprenyl diphosphate + ditrans,polycis-undecaprenyl diphosphate(3-)  (periplasm)
   Genes: GAP

554. O16 antigen polymerase (periplasm)
   (O16 antigen)x2 undecaprenyl diphosphate + O16 antigen undecaprenyl diphosphate → hydron + (O16 antigen)x3 undecaprenyl diphosphate + ditrans,polycis-undecaprenyl diphosphate(3-)  (periplasm)
   Genes: GAP

555. O16 antigen polymerase (periplasm)
   (O16 antigen)x3 undecaprenyl diphosphate + O16 antigen undecaprenyl diphosphate → hydron + (O16 antigen)x4 undecaprenyl diphosphate + ditrans,polycis-undecaprenyl diphosphate(3-)  (periplasm)
   Genes: GAP

556. O16 anitgen (x4) ligase (periplasm)
   Core oligosaccharide lipid A + (O16 antigen)x4 undecaprenyl diphosphate → hydron + (O16 antigen)x4 core oligosaccharide lipid A + ditrans,polycis-undecaprenyl diphosphate(3-)  (periplasm)
   Genes: GAP

557. Phospho-AI-2 isomerase
   (2S)-2-hydroxy-3,4-diketopentyl phosphate(2-) → 3-hydroxy-5-phosphonooxypentane-2,4-dione  (cytosol)
   Genes: GAP

558. 2-hydroxycyclohepta-1,4,6-triene-1-carboxyl-CoA thioesterase
   2-hydroxycyclohepta-1,4,6-triene-1-carboxyl-CoA + H2O → 2-hydroxycyclohepta-1,4,6-triene-1-carboxylate + coenzyme A(4-)  (cytosol)
   Genes: GAP

559. aconitase (half-reaction A, Citrate hydro-lyase)
   citrate(3-) ⇌ cis-aconitate(3-) + H2O  (cytosol)
   Genes: DKLOCOCN_04254 or DKLOCOCN_02917

560. Fe-enterobactin reduction via nadph
   2 Fe-enterobactin + NADPH(4-) → 2 enterobactin + 2 iron(2+) + hydron + NADP(3-)  (cytosol)
   Genes: DKLOCOCN_00960

561. Ferric-dicitrate reductase via nadph
   2 Fe(III)dicitrate + NADPH(4-) → 4 citrate(3-) + 2 iron(2+) + hydron + NADP(3-)  (cytosol)
   Genes: DKLOCOCN_00960